One subsystem of AGORA2 Enterococcus faecium VRE 13, a genome-scale metabolic model of Enterococcus faecium VRE 13, version 2.01: 5 reactions and 5 genes.

reaction | equation | compartment | EC | gene rule | PMID
glutamate racemase | D-Glutamate <=> L-glutamate | cytosol | 5.1.1.3 | 1157474.3.1245.peg | -
L-Alanine Transaminase | 2-Oxoglutarate + L-alanine <=> L-glutamate + Pyruvate | cytosol | 2.6.1.2 | 1157474.3.1361.peg | -
Glutamine Synthetase | ATP + L-glutamate + Ammonium => ADP + L-glutamine + H+ + phosphate | cytosol | 6.3.1.2 | 1157474.3.2245_18.peg | -
glutaminase | L-glutamine + H2O => L-glutamate + Ammonium | cytosol | 1.4.1.13, 1.4.7.1, 3.5.1.2, 3.5.1.38, 4.3.3.6, 6.3.4.2, 6.3.5.2, 6.3.5.4, 6.3.5.5 | 1157474.3.1068.peg | -
glutamate dehydrogenase (NADP) | L-glutamate + H2O + NADP+ <=> 2-Oxoglutarate + H+ + NADPH + Ammonium | cytosol | 1.4.1.4 | 1157474.3.787_8.peg | -

Subsystem: Glutamate metabolism